# Glycine, serine and threonine metabolism - Francisella tularensis subsp. holarctica PHIT-FT049
KEGG pathway fto00260
Organism: Francisella tularensis subsp. holarctica PHIT-FT049 (Prokaryotes > Bacteria > other Gammaproteobacteria > Francisella)
Genes are placed on KEGG's reference pathway by orthology. The organism may not use every step.
Class: Metabolism > Amino acid metabolism

[Glycine cleavage system (module M00621, complete in this genome)]
Step 1: Glycine + Lipoylprotein <=> [Protein]-S8-aminomethyldihydrolipoyllysine + CO2 (R03425, EC 1.4.4.2). Catalysed by glycine cleavage system P protein (glycine dehydrogenase) subunit 1: X557_02580; glycine cleavage system P protein (glycine dehydrogenase) subunit 2: X557_02585.
Step 2: [Protein]-S8-aminomethyldihydrolipoyllysine + Tetrahydrofolate <=> Dihydrolipoylprotein + 5,10-Methylenetetrahydrofolate + Ammonia (R04125, EC 2.1.2.10). Catalysed by glycine cleavage system T protein (aminomethyltransferase): gcvT (X557_02570).
Step 3: Dihydrolipoylprotein => Lipoylprotein. Dihydrolipoylprotein + NAD+ <=> Lipoylprotein + NADH + H+ (R03815, EC 1.8.1.4). Catalysed by dihydrolipoyl dehydrogenase: X557_01675.
Step 4: From the substrate of step 2: Glycine + Tetrahydrofolate => Ammonia + 5,10-Methylenetetrahydrofolate. Glycine + Tetrahydrofolate + NAD+ <=> 5,10-Methylenetetrahydrofolate + Ammonia + CO2 + NADH + H+ (R01221, EC 1.4.1.27). Catalysed by glycine cleavage system P protein (glycine dehydrogenase) subunit 1: X557_02580; glycine cleavage system P protein (glycine dehydrogenase) subunit 2: X557_02585; dihydrolipoyl dehydrogenase: X557_01675; glycine cleavage system T protein (aminomethyltransferase): gcvT; glycine cleavage system H protein: X557_02575, X557_07280.

[Threonine biosynthesis, aspartate => homoserine => threonine (module M00018, partly present)]
Step 1: L-Aspartate => 4-Phospho-L-aspartate. Reaction R00480. No gene is listed for this step.
Step 2: 4-Phospho-L-aspartate => L-Aspartate 4-semialdehyde. L-Aspartate 4-semialdehyde + Orthophosphate + NADP+ <=> 4-Phospho-L-aspartate + NADPH + H+ (R02291, EC 1.2.1.11). Catalysed by aspartate-semialdehyde dehydrogenase: X557_02655.
Step 3: L-Aspartate 4-semialdehyde <=> L-Homoserine. Reaction R01773 or R01775. No gene is listed for this step.
Step 4: L-Homoserine => O-Phospho-L-homoserine. ATP + L-Homoserine <=> ADP + O-Phospho-L-homoserine (R01771, EC 2.7.1.39). Catalysed by homoserine kinase: X557_02665.
Step 5: O-Phospho-L-homoserine => L-Threonine. O-Phospho-L-homoserine + H2O <=> L-Threonine + Orthophosphate (R01466, EC 4.2.3.1). Catalysed by threonine synthase: X557_02670.

[Serine biosynthesis, glycerate-3P => serine (module M00020, partly present)]
Step 1: 3-Phospho-D-glycerate <=> 3-Phosphonooxypyruvate. 3-Phospho-D-glycerate + NAD+ <=> 3-Phosphonooxypyruvate + NADH + H+ (R01513, EC 1.1.1.95). Catalysed by D-3-phosphoglycerate dehydrogenase / 2-oxoglutarate reductase: X557_03825.
Step 2: 3-Phosphonooxypyruvate <=> O-Phospho-L-serine. O-Phospho-L-serine + 2-Oxoglutarate <=> 3-Phosphonooxypyruvate + L-Glutamate (R04173, EC 2.6.1.52). Catalysed by phosphoserine aminotransferase: X557_05295.
Step 3: O-Phospho-L-serine => L-Serine. Reaction R00582. No gene is listed for this step.

[Further reactions]
* Glycine <=> L-Serine. 5,10-Methylenetetrahydrofolate + Glycine + H2O <=> Tetrahydrofolate + L-Serine (R00945, EC 2.1.2.1). Catalysed by glycine hydroxymethyltransferase: glyA (X557_03770).
* L-Serine => Pyruvate. L-Serine <=> Pyruvate + Ammonia (R00220, EC 4.3.1.17). Catalysed by L-serine dehydratase: X557_06890.
* Glycine <=> L-2-Amino-3-oxobutanoic acid. Acetyl-CoA + Glycine <=> CoA + L-2-Amino-3-oxobutanoic acid (R00371, EC 2.3.1.29). Catalysed by glycine C-acetyltransferase: X557_07840.
* L-Threonine => L-2-Amino-3-oxobutanoic acid. L-Threonine + NAD+ <=> L-2-Amino-3-oxobutanoic acid + NADH + H+ (R01465, EC 1.1.1.103). Catalysed by threonine 3-dehydrogenase: tdh (X557_07845).
* L-Serine => Phosphatidylserine. CDP-diacylglycerol + L-Serine <=> CMP + Phosphatidylserine (R01800, EC 2.7.8.8). Catalysed by CDP-diacylglycerol---serine O-phosphatidyltransferase: X557_01765.
* L-Serine => L-Tryptophan. L-Serine + Indoleglycerol phosphate <=> L-Tryptophan + D-Glyceraldehyde 3-phosphate + H2O (R02722, EC 4.2.1.20). Catalysed by tryptophan synthase alpha chain: X557_00495; tryptophan synthase beta chain: X557_00500.
* 2-Phospho-D-glycerate <=> 3-Phospho-D-glycerate (R01518, EC 5.4.2.12). Catalysed by 2,3-bisphosphoglycerate-independent phosphoglycerate mutase: X557_07695.

[Modules complete in this genome]
* Glycine cleavage system (M00621)
